# Amino Sugar and Nucleotide Sugar Metabolism I (SMP0448902)

Organism: Escherichia coli O127:H6 str. E2348/69
Category: Metabolite Pathway / Metabolic

## Summary
The synthesis of amino sugars and nucleotide sugars starts with the phosphorylation of N-Acetylmuramic acid (MurNac) through its transport from the periplasmic space to the cytoplasm. Once in the cytoplasm, MurNac and water undergo a reversible reaction through a N-acetylmuramic acid 6-phosphate etherase, producing a D-lactic acid and N-Acetyl-D-Glucosamine 6-phosphate. This latter compound can also be introduced into the cytoplasm through a phosphorylating PTS permase in the inner membrane that allows for the transport of N-Acetyl-D-glucosamine from the periplasmic space. N-Acetyl-D-Glucosamine 6-phosphate can also be obtained from chitin dependent reactions. Chitin is hydrated through a bifunctional chitinase to produce chitobiose. This in turn gets hydrated by a beta-hexosaminidase to produce N-acetyl-D-glucosamine. The latter undergoes an atp dependent phosphorylation leading to the production of N-Acetyl-D-Glucosamine 6-phosphate. N-Acetyl-D-Glucosamine 6-phosphate is then be deacetylated in order to produce Glucosamine 6-phosphate through a N-acetylglucosamine-6-phosphate deacetylase. This compound can either be isomerized or deaminated into Beta-D-fructofuranose 6-phosphate through a glucosamine-fructose-6-phosphate aminotransferase and a glucosamine-6-phosphate deaminase respectively. Glucosamine 6-phosphate undergoes a reversible reaction to glucosamine 1 phosphate through a phosphoglucosamine mutase. This compound is then acetylated through a bifunctional protein glmU to produce a N-Acetyl glucosamine 1-phosphate. N-Acetyl glucosamine 1-phosphate enters the nucleotide sugar synthesis by reacting with UTP and hydrogen ion through a bifunctional protein glmU releasing pyrophosphate and a Uridine diphosphate-N-acetylglucosamine.This compound can either be isomerized into a UDP-N-acetyl-D-mannosamine or undergo a reaction with phosphoenolpyruvic acid through UDP-N-acetylglucosamine 1-carboxyvinyltransferase releasing a phosphate and a UDP-N-Acetyl-alpha-D-glucosamine-enolpyruvate. UDP-N-acetyl-D-mannosamine undergoes a NAD dependent dehydrogenation through a UDP-N-acetyl-D-mannosamine dehydrogenase, releasing NADH, a hydrogen ion and a UDP-N-Acetyl-alpha-D-mannosaminuronate, This compound is then used in the production of enterobacterial common antigens. UDP-N-Acetyl-alpha-D-glucosamine-enolpyruvate is reduced through a NADPH dependent UDP-N-acetylenolpyruvoylglucosamine reductase, releasing a NADP and a UDP-N-acetyl-alpha-D-muramate. The latter is also involved in the D-glutamine and D-glutamate metabolism.

## References
PMID 9143339, PMID 16630633, PMID 2668691, PMID 3284790, PMID 8240271, PMID 2190615, PMID 6395859, PMID 18334534, PMID 7686882, PMID 15489439, PMID 8905232, PMID 9278503, PMID 16738553, PMID 2661540